Oxidative phosphorylation in Homo sapiens
Subsystem of ecModel_batch (SysBioChalmers/EnzymeConstrained_humanModels), a genome-scale metabolic model of Homo sapiens. It holds 34 reactions and 99 genes.

1. (arm)
   H2O + PPi → pmet_HMR_3975  (endoplasmic reticulum)
   Genes: LHPP or PPA2 or PRUNE1 or PPA1

2. (No1)
   pmet_HMR_3975 [endoplasmic reticulum] + 4.9759e-06 prot_Q9H008 [extracellular] → H+ [endoplasmic reticulum] + 2 Pi [endoplasmic reticulum]
   Genes: LHPP

3. (No2)
   pmet_HMR_3975 [endoplasmic reticulum] + 4.9759e-06 prot_Q9H2U2 [extracellular] → H+ [endoplasmic reticulum] + 2 Pi [endoplasmic reticulum]
   Genes: PPA2

4. (No3)
   pmet_HMR_3975 [endoplasmic reticulum] + 4.9759e-06 prot_Q86TP1 [extracellular] → H+ [endoplasmic reticulum] + 2 Pi [endoplasmic reticulum]
   Genes: PRUNE1

5. (No4)
   pmet_HMR_3975 [endoplasmic reticulum] + 4.9759e-06 prot_Q15181 [extracellular] → H+ [endoplasmic reticulum] + 2 Pi [endoplasmic reticulum]
   Genes: PPA1

6. (arm)
   H2O + PPi → pmet_HMR_3977  (cytosol)
   Genes: LHPP or PPA2 or PRUNE1 or PPA1

7. (No1)
   4.9759e-06 prot_Q9H008 [extracellular] + pmet_HMR_3977 [cytosol] → H+ [cytosol] + 2 Pi [cytosol]
   Genes: LHPP

8. (No2)
   4.9759e-06 prot_Q9H2U2 [extracellular] + pmet_HMR_3977 [cytosol] → H+ [cytosol] + 2 Pi [cytosol]
   Genes: PPA2

9. (No3)
   4.9759e-06 prot_Q86TP1 [extracellular] + pmet_HMR_3977 [cytosol] → H+ [cytosol] + 2 Pi [cytosol]
   Genes: PRUNE1

10. (No4)
   4.9759e-06 prot_Q15181 [extracellular] + pmet_HMR_3977 [cytosol] → H+ [cytosol] + 2 Pi [cytosol]
   Genes: PPA1

11. (arm)
   H2O + PPi → pmet_HMR_3979  (peroxisome)
   Genes: LHPP or PPA2 or PRUNE1 or PPA1

12. (No1)
   4.9759e-06 prot_Q9H008 [extracellular] + pmet_HMR_3979 [peroxisome] → H+ [peroxisome] + 2 Pi [peroxisome]
   Genes: LHPP

13. (No2)
   4.9759e-06 prot_Q9H2U2 [extracellular] + pmet_HMR_3979 [peroxisome] → H+ [peroxisome] + 2 Pi [peroxisome]
   Genes: PPA2

14. (No3)
   4.9759e-06 prot_Q86TP1 [extracellular] + pmet_HMR_3979 [peroxisome] → H+ [peroxisome] + 2 Pi [peroxisome]
   Genes: PRUNE1

15. (No4)
   4.9759e-06 prot_Q15181 [extracellular] + pmet_HMR_3979 [peroxisome] → H+ [peroxisome] + 2 Pi [peroxisome]
   Genes: PPA1

16. (arm)
   FADH2 + ubiquinone → pmet_HMR_6911  (mitochondria)
   Genes: ETFB or ETFA or SDHC or ETFDH

17. (No1)
   pmet_HMR_6911 [mitochondria] + 3.4125e-06 prot_P38117 [extracellular] → FAD [mitochondria] + ubiquinol [mitochondria]
   Genes: ETFB

18. (No2)
   pmet_HMR_6911 [mitochondria] + 3.4125e-06 prot_P13804 [extracellular] → FAD [mitochondria] + ubiquinol [mitochondria]
   Genes: ETFA

19. (No3)
   3.4125e-06 prot_Q99643 [extracellular] + pmet_HMR_6911 [mitochondria] → FAD [mitochondria] + ubiquinol [mitochondria]
   Genes: SDHC

20. (No4)
   pmet_HMR_6911 [mitochondria] + 3.4125e-06 prot_Q16134 [extracellular] → FAD [mitochondria] + ubiquinol [mitochondria]
   Genes: ETFDH

21. (arm)
   H2O + PPi → pmet_HMR_6912  (mitochondria)
   Genes: LHPP or PPA2 or PRUNE1 or PPA1

22. (No1)
   4.9759e-06 prot_Q9H008 [extracellular] + pmet_HMR_6912 [mitochondria] → H+ [mitochondria] + 2 Pi [mitochondria]
   Genes: LHPP

23. (No2)
   4.9759e-06 prot_Q9H2U2 [extracellular] + pmet_HMR_6912 [mitochondria] → H+ [mitochondria] + 2 Pi [mitochondria]
   Genes: PPA2

24. (No3)
   4.9759e-06 prot_Q86TP1 [extracellular] + pmet_HMR_6912 [mitochondria] → H+ [mitochondria] + 2 Pi [mitochondria]
   Genes: PRUNE1

25. (No4)
   4.9759e-06 prot_Q15181 [extracellular] + pmet_HMR_6912 [mitochondria] → H+ [mitochondria] + 2 Pi [mitochondria]
   Genes: PPA1

26. (No1)
   ADP [mitochondria] + Pi [mitochondria] + 3 H+ [inner mitochondria] + 1.634e-05 prot_O75947 [extracellular] + 1.634e-05 prot_O75964 [extracellular] + 1.634e-05 prot_P00846 [extracellular] + 1.634e-05 prot_P03928 [extracellular] + 1.634e-05 prot_P05496 [extracellular] + 1.634e-05 prot_P06576 [extracellular] + 1.634e-05 prot_P18859 [extracellular] + 1.634e-05 prot_P24539 [extracellular] + 1.634e-05 prot_P25705 [extracellular] + 1.634e-05 prot_P30049 [extracellular] + 1.634e-05 prot_P36542 [extracellular] + 1.634e-05 prot_P48047 [extracellular] + 1.634e-05 prot_P48201 [extracellular] + 1.634e-05 prot_P56134 [extracellular] + 1.634e-05 prot_P56378 [extracellular] + 1.634e-05 prot_P56381 [extracellular] + 1.634e-05 prot_P56385 [extracellular] + 1.634e-05 prot_Q06055 [extracellular] + 1.634e-05 prot_Q96IX5 [extracellular] → ATP [mitochondria] + 2 H+ [mitochondria] + H2O [mitochondria]
   Genes: ATP5F1D and ATP5F1B and ATP5PB and ATP5F1E and ATP5MC2 and ATP5F1A and ATP5MC3 and ATP5PF and ATP5MJ and ATP5MC1 and ATP5F1C and ATP5MG and ATP5PD and ATP5ME and ATP5MK and MT-ATP6 and MT-ATP8 and ATP5MF and ATP5PO

27. (No1)
   5 H+ [mitochondria] + NADH [mitochondria] + ubiquinone [mitochondria] + 0.00010288 prot_O00217 [extracellular] + 0.00010288 prot_O00483 [extracellular] + 0.00010288 prot_O14561 [extracellular] + 0.00010288 prot_O15239 [extracellular] + 0.00010288 prot_O43181 [extracellular] + 0.00010288 prot_O43674 [extracellular] + 0.00010288 prot_O43676 [extracellular] + 0.00010288 prot_O43677 [extracellular] + 0.00010288 prot_O43678 [extracellular] + 0.00010288 prot_O43920 [extracellular] + 0.00010288 prot_O75251 [extracellular] + 0.00010288 prot_O75306 [extracellular] + 0.00010288 prot_O75380 [extracellular] + 0.00010288 prot_O75438 [extracellular] + 0.00010288 prot_O75489 [extracellular] + 0.00010288 prot_O95139 [extracellular] + 0.00010288 prot_O95167 [extracellular] + 0.00010288 prot_O95168 [extracellular] + 0.00010288 prot_O95169 [extracellular] + 0.00010288 prot_O95178 [extracellular] + 0.00010288 prot_O95298 [extracellular] + 0.00010288 prot_O95299 [extracellular] + 0.00010288 prot_O96000 [extracellular] + 0.00010288 prot_P03886 [extracellular] + 0.00010288 prot_P03891 [extracellular] + 0.00010288 prot_P03897 [extracellular] + 0.00010288 prot_P03901 [extracellular] + 0.00010288 prot_P03905 [extracellular] + 0.00010288 prot_P03915 [extracellular] + 0.00010288 prot_P03923 [extracellular] + 0.00010288 prot_P17568 [extracellular] + 0.00010288 prot_P19404 [extracellular] + 0.00010288 prot_P28331 [extracellular] + 0.00010288 prot_P49821 [extracellular] + 0.00010288 prot_P51970 [extracellular] + 0.00010288 prot_P56181 [extracellular] + 0.00010288 prot_P56556 [extracellular] + 0.00010288 prot_Q16718 [extracellular] + 0.00010288 prot_Q16795 [extracellular] + 0.00010288 prot_Q86Y39 [extracellular] + 0.00010288 prot_Q9NX14 [extracellular] + 0.00010288 prot_Q9P0J0 [extracellular] + 0.00010288 prot_Q9UI09 [extracellular] + 0.00010288 prot_Q9Y6M9 [extracellular] → NAD+ [mitochondria] + ubiquinol [mitochondria] + 4 H+ [inner mitochondria]
   Genes: NDUFAB1 and NDUFS1 and NDUFB4 and NDUFB2 and NDUFB7 and NDUFC1 and NDUFS8 and NDUFS7 and NDUFB3 and NDUFA8 and NDUFA1 and NDUFA5 and NDUFA10 and NDUFA2 and NDUFB5 and NDUFA9 and NDUFB10 and NDUFS6 and NDUFB11 and NDUFB9 and NDUFC2 and NDUFS2 and NDUFV3 and NDUFS4 and NDUFB6 and NDUFB8 and NDUFV1 and NDUFS5 and NDUFA3 and NDUFA11 and NDUFV2 and NDUFB1 and NDUFA12 and NDUFA6 and NDUFA13 and COXFA4 and MT-ND6 and MT-ND2 and MT-ND5 and MT-ND3 and MT-ND4 and MT-ND1 and MT-ND4L and NDUFS3

28. (reversible) (arm)
   FAD + ubiquinol → pmet_HMR_6911_REV  (mitochondria)
   Genes: ETFB or ETFA or SDHC or ETFDH

29. (reversible) (No1)
   3.4125e-06 prot_P38117 [extracellular] + pmet_HMR_6911_REV [mitochondria] → FADH2 [mitochondria] + ubiquinone [mitochondria]
   Genes: ETFB

30. (reversible) (No2)
   3.4125e-06 prot_P13804 [extracellular] + pmet_HMR_6911_REV [mitochondria] → FADH2 [mitochondria] + ubiquinone [mitochondria]
   Genes: ETFA

31. (reversible) (No3)
   3.4125e-06 prot_Q99643 [extracellular] + pmet_HMR_6911_REV [mitochondria] → FADH2 [mitochondria] + ubiquinone [mitochondria]
   Genes: SDHC

32. (reversible) (No4)
   3.4125e-06 prot_Q16134 [extracellular] + pmet_HMR_6911_REV [mitochondria] → FADH2 [mitochondria] + ubiquinone [mitochondria]
   Genes: ETFDH

33. (No1)
   2 ferricytochrome C [mitochondria] + 2 H+ [mitochondria] + ubiquinol [mitochondria] + 1.9841e-06 prot_O14949 [extracellular] + 1.9841e-06 prot_O14957 [extracellular] + 1.9841e-06 prot_P00156 [extracellular] + 1.9841e-06 prot_P07919 [extracellular] + 1.9841e-06 prot_P08574 [extracellular] + 1.9841e-06 prot_P14927 [extracellular] + 1.9841e-06 prot_P22695 [extracellular] + 1.9841e-06 prot_P31930 [extracellular] + 1.9841e-06 prot_P47985 [extracellular] + 1.9841e-06 prot_Q9UDW1 [extracellular] → 2 ferrocytochrome C [mitochondria] + ubiquinone [mitochondria] + 4 H+ [inner mitochondria]
   Genes: UQCRC1 and UQCR11 and UQCRC2 and UQCRB and UQCRQ and UQCRFS1 and UQCRH and CYC1 and UQCR10 and MT-CYB

34. CYOOm3i (No1)
   4 ferrocytochrome C [mitochondria] + 7.92 H+ [mitochondria] + O2 [mitochondria] + 9.2593e-05 prot_P00395 [extracellular] + 9.2593e-05 prot_P00403 [extracellular] + 9.2593e-05 prot_P00414 [extracellular] + 9.2593e-05 prot_P09669 [extracellular] + 9.2593e-05 prot_P10176 [extracellular] + 9.2593e-05 prot_P10606 [extracellular] + 9.2593e-05 prot_P12074 [extracellular] + 9.2593e-05 prot_P13073 [extracellular] + 9.2593e-05 prot_P14854 [extracellular] + 9.2593e-05 prot_P15954 [extracellular] + 9.2593e-05 prot_P20674 [extracellular] + 9.2593e-05 prot_P24310 [extracellular] + 9.2593e-05 prot_P24311 [extracellular] + 9.2593e-05 prot_Q02221 [extracellular] + 9.2593e-05 prot_Q6YFQ2 [extracellular] + 9.2593e-05 prot_Q7Z4L0 [extracellular] + 9.2593e-05 prot_Q8TF08 [extracellular] + 9.2593e-05 prot_Q96KJ9 [extracellular] → 4 ferricytochrome C [mitochondria] + 1.96 H2O [mitochondria] + 0.02 O2- [mitochondria] + 4 H+ [inner mitochondria]
   Genes: COX6A1 and COX6B1 and COX7C and COX4I2 and COX4I1 and COX7B and COX5B and COX6A2 and COX6B2 and COX7A1 and COX6C and COX7B2 and COX8A and COX5A and COX8C and MT-CO2 and MT-CO1 and MT-CO3